One subsystem of CLasFL17_M13 (cristalzucsd/Liberibacter), a genome-scale metabolic model of an organism or community that the file does not name: 14 reactions and 20 genes.

reaction | equation | compartment | EC | gene rule | PMID
Choline sulfate ABC transporter | ATP + H2O + Choline sulfate -> H+ + ADP + Phosphate + Choline sulfate | unknownCompartment1 | - | VBICanLib130745_0245 or (VBICanLib130745_0244 and VBICanLib130745_0243) or VBICanLib130745_0541 or VBICanLib130745_0653 or VBICanLib130745_0691 | -
DABAAT | H+ + 2-Oxoglutarate + L-2,4-Diaminobutanoate <-> L-Glutamate + L-Aspartate 4-semialdehyde | unknownCompartment1 | 2.6.1.76 | VBICanLib130745_0345 | -
Glycerate kinase | ATP + (R)-Glycerate -> H+ + ADP + 3-Phospho-D-glycerate | unknownCompartment1 | 2.7.1.31 | VBICanLib130745_0850 | -
Homoserine kinase | ATP + L-Homoserine -> H+ + ADP + O-Phospho-L-homoserine | unknownCompartment1 | 2.7.1.39 | VBICanLib130745_0446 | -
Threonine synthase | H2O + O-Phospho-L-homoserine -> Phosphate + L-Threonine | unknownCompartment1 | 4.2.3.1 | VBICanLib130745_0382 | -
Threonine aldolase | L-Threonine <-> Acetaldehyde + Glycine | unknownCompartment1 | 4.1.2.48, 4.1.2.5 | VBICanLib130745_0853 | -
Glycine hydroxymethyltransferase, reversible | 5,6,7,8-Tetrahydrofolate + L-Serine <-> H2O + Glycine + 5,10-Methylenetetrahydrofolate | unknownCompartment1 | 2.1.2.1 | VBICanLib130745_0253 | -
Glycine Cleavage System | NAD+ + 5,6,7,8-Tetrahydrofolate + Glycine -> CO2 + NADH + Ammonium + 5,10-Methylenetetrahydrofolate | unknownCompartment1 | 1.4.4.2, 1.8.1.4, 2.1.2.10 | VBICanLib130745_0569 or VBICanLib130745_1002 or VBICanLib130745_1004 or VBICanLib130745_0569 or VBICanLib130745_1002 or VBICanLib130745_1004 | -
Glycyl-tRNA synthetase | ATP + Glycine + TRNA(Gly) -> AMP + Diphosphate + Glycyl-tRNA(Gly) | unknownCompartment1 | 6.1.1.14 | VBICanLib130745_1045 and VBICanLib130745_0488 | -
L-threonine deaminase | L-Threonine -> 2-Oxobutanoate + Ammonium | unknownCompartment1 | 4.3.1.19 | - | -
Threonyl-tRNA synthetase | ATP + L-Threonine + TRNA(Thr) -> AMP + Diphosphate + L-Threonyl-tRNA(Thr) | unknownCompartment1 | 6.1.1.3 | VBICanLib130745_0953 | -
Phosphoserine phosphatase (L-serine) | H2O + O-Phospho-L-serine -> Phosphate + L-Serine | unknownCompartment1 | 3.1.3.3 | VBICanLib130745_0900 | -
L-serine deaminase | L-Serine <-> Pyruvate + Ammonium | unknownCompartment1 | 4.3.1.15, 4.3.1.17, 4.3.1.19 | - | -
Seryl-tRNA synthetase | ATP + L-Serine + TRNA(Ser) -> AMP + Diphosphate + L-Seryl-tRNA(Ser) | unknownCompartment1 | 6.1.1.11 | VBICanLib130745_0564 | -

Genes: VBICanLib130745_0245, VBICanLib130745_0244, VBICanLib130745_0243, VBICanLib130745_0541, VBICanLib130745_0653, VBICanLib130745_0691, VBICanLib130745_0345, VBICanLib130745_0253, VBICanLib130745_0850, VBICanLib130745_0569, VBICanLib130745_1002, VBICanLib130745_1004, VBICanLib130745_1045, VBICanLib130745_0488, VBICanLib130745_0446, VBICanLib130745_0900, VBICanLib130745_0564, VBICanLib130745_0853, VBICanLib130745_0382, VBICanLib130745_0953

Subsystem: Glycine, Serine and threonine metabolism